# Cardiolipin Biosynthesis CL(a-13:0/14:0/i-16:0/i-24:0) (SMP0675539)

Organism: Rattus norvegicus
Category: Metabolite Pathway / Metabolic
Propagated by homology from SMP0230812

## Description
Cardiolipin (CL) is an important component of the inner mitochondrial membrane where it constitutes about 20% of the total lipid composition. It is essential for the optimal function of numerous enzymes that are involved in mitochondrial energy metabolism (Wikipedia). Cardiolipin biosynthesis occurs mainly in the mitochondria, but there also exists an alternative synthesis route for CDP-diacylglycerol that takes place in the endoplasmic reticulum. This second route may supplement this pathway. All membrane-localized enzymes are coloured dark green in the image. First, dihydroxyacetone phosphate (or glycerone phosphate) from glycolysis is used by the cytosolic enzyme glycerol-3-phosphate dehydrogenase [NAD(+)] to synthesize sn-glycerol 3-phosphate. Second, the mitochondrial outer membrane enzyme glycerol-3-phosphate acyltransferase esterifies an acyl-group to the sn-1 position of sn-glycerol 3-phosphate to form 1-acyl-sn-glycerol 3-phosphate (lysophosphatidic acid or LPA). Third, the enzyme 1-acyl-sn-glycerol-3-phosphate acyltransferase converts LPA into phosphatidic acid (PA or 1,2-diacyl-sn-glycerol 3-phosphate) by esterifying an acyl-group to the sn-2 position of the glycerol backbone. PA is then transferred to the inner mitochondrial membrane to continue cardiolipin synthesis. Fourth, magnesium-dependent phosphatidate cytidylyltransferase catalyzes the conversion of PA into CDP-diacylglycerol. Fifth, CDP-diacylglycerol--glycerol-3-phosphate 3-phosphatidyltransferase synthesizes phosphatidylglycerophosphate (PGP). Sixth, phosphatidylglycerophosphatase and protein-tyrosine phosphatase dephosphorylates PGP to form phosphatidylglycerol (PG). Last, cardiolipin synthase catalyzes the synthesis of cardiolipin by transferring a phosphatidyl group from a second CDP-diacylglycerol to PG. It requires a divalent metal cation cofactor.

## References
PMID 15057822, PMID 22673903, PMID 15489334, PMID 15632090